Lactobacillus rhamnosus strain 390_LRHA (Tjmoutinho/Lactobacillus): Propanoate metabolism
Organism: Lacticaseibacillus rhamnosus
8 reactions and 13 genes.
The model file names no subsystems; reactions are grouped by the subsystem or pathway that their identifiers have in BiGG, VMH, KEGG or MetaCyc, so a group may be only a fragment of its pathway.

reaction | equation | compartment | EC | gene rule | PMID
(S)-2-Methyl-3-oxopropanoyl-CoA:pyruvate carboxyltransferase | Pyruvate + D-methylmalonyl-CoA <=> Oxaloacetate + Propionyl-CoA | cytosol | 2.1.3.1 | 47715__SBML_DOTjSBML_DOT__peg_._432 | -
Malonyl-CoA:pyruvate carboxytransferase | Pyruvate + Malonyl-CoA <=> Acetyl-CoA + Oxaloacetate | cytosol | 2.1.3.1 | 47715__SBML_DOTjSBML_DOT__peg_._432 | -
propanoyl-CoA:formate C-propanoyltransferase | CoA + 2-Oxobutyrate <=> Formate + Propionyl-CoA | cytosol | 2.3.1.-, 2.3.1.54 | 47715__SBML_DOTjSBML_DOT__peg_._206 | -
propanoyl-CoA:phosphate propanoyltransferase | Phosphate + Propionyl-CoA <=> CoA + Propionyl phosphate | cytosol | 2.3.1.-, 2.3.1.222, 2.3.1.8 | 47715__SBML_DOTjSBML_DOT__peg_._1743 | -
ATP:propanoate phosphotransferase | ATP + Propionate <=> ADP + Propionyl phosphate | cytosol | 2.7.2.1, 2.7.2.15 | 47715__SBML_DOTjSBML_DOT__peg_._676 or 47715__SBML_DOTjSBML_DOT__peg_._697 | -
3-oxopropanoate:NADP+ oxidoreductase (CoA-malonylating) | NADP + CoA + 3-Oxopropanoate <=> NADPH + H+ + Malonyl-CoA | cytosol | 1.2.1.-, 1.2.1.18, 1.2.1.75 | 47715__SBML_DOTjSBML_DOT__peg_._1030 or 47715__SBML_DOTjSBML_DOT__peg_._2818 | -
(S)-Methylmalonyl-CoA hydrolase | H2O + D-methylmalonyl-CoA <=> CoA + H+ + Methylmalonate | cytosol | 3.1.2.17 | 47715__SBML_DOTjSBML_DOT__peg_._130 or 47715__SBML_DOTjSBML_DOT__peg_._2756 | -
2-Hydroxybutyrate:NAD+ oxidoreductase | NAD + 2-Hydroxybutyrate <=> NADH + H+ + 2-Oxobutyrate | cytosol | 1.1.1.27 | 47715__SBML_DOTjSBML_DOT__peg_._1079 or 47715__SBML_DOTjSBML_DOT__peg_._1580 or 47715__SBML_DOTjSBML_DOT__peg_._1648 or 47715__SBML_DOTjSBML_DOT__peg_._2742 | -